A KEGG organism pathway
Organism: Porcisia hertigi (Eukaryotes > Protists > Euglenozoa > Kinetoplasts)
Derived from the reference map by orthology, which does not show that the pathway is active here.

[Reactions]
- Hydrogen sulfide => L-Cysteine. O-Acetyl-L-serine + Hydrogen sulfide <=> L-Cysteine + Acetate (R00897, EC 2.5.1.47). Catalysed by cysteine synthase: JKF63_00367 (94286496).

The pathway described above: Sulfur cycle - Porcisia hertigi
KEGG pathway phet01320
Class: Pathway map

[Modules complete in this genome]
- Cysteine biosynthesis, serine => cysteine (M00021)
